AGORA2 Enterococcus faecalis Com1: Reactions with no subsystem
Organism: Enterococcus faecalis Com1
11 reactions and 10 genes.

1. ATP synthase (four protons for one ATP), EC 3.6.3.14
   ADP [cytosol] + 4 H+ [extracellular space] + phosphate [cytosol] -> ATP [cytosol] + H2O [cytosol] + 3 H+ [cytosol]
   Genes: unknown gene and UO1_RS14875 and UO1_RS14870 and unknown gene and UO1_RS14880 and unknown gene and UO1_RS14860 and UO1_RS14865 and unknown gene
   MetaNetX MNXR81785

2. cytochrome oxidase bd (ubiquinol-8: 2 protons), EC 1.10.3.14
   2 H+ [cytosol] + 0.5 O2 [cytosol] + Ubiquinol-8 [cytosol] -> H2O [cytosol] + 2 H+ [extracellular space] + Ubiquinone-8 [cytosol]
   Genes: 1158671.3.1904_19.peg or 1158671.3.1905.peg
   MetaNetX MNXR55178

3. frdo, EC 1.18.1.2
   Reduced ferredoxin + NADP+ -> Oxidized ferredoxin + H+ + NADPH  (cytosol)

4. hydrogenase (ubiquinone-8: 2 protons), EC 1.12.99.6
   Hydrogen [cytosol] + 2 H+ [cytosol] + Ubiquinone-8 [cytosol] -> 2 H+ [extracellular space] + Ubiquinol-8 [cytosol]
   Genes: unknown genes and UO1_RS13235
   MetaNetX MNXR69266

5. NADH dehydrogenase (ubiquinone-8 ), EC 1.6.5.3
   H+ + NADH + Ubiquinone-8 -> NAD+ + Ubiquinol-8  (cytosol)
   Genes: UO1_RS13205 or UO1_RS05630
   MetaNetX MNXR83430

6. cytochrome oxidase bd (menaquinol-8: 2 protons), EC 1.10.3.12
   2 H+ [cytosol] + Menaquinol 8 [cytosol] + 0.5 O2 [cytosol] -> H2O [cytosol] + 2 H+ [extracellular space] + Menaquinone 8 [cytosol]
   Genes: 1158671.3.1904_19.peg or 1158671.3.1905.peg
   MetaNetX MNXR68616

7. NADH dehydrogenase (menaquinone-8 & 0 protons), EC 1.6.5.3
   H+ + Menaquinone 8 + NADH -> Menaquinol 8 + NAD+  (cytosol)
   Genes: UO1_RS05630 or UO1_RS13205
   MetaNetX MNXR83428

8. Trimethylamine N-oxide reductase (menaquinol 8), EC 1.6.6.9
   H+ + Menaquinol 8 + Trimethylamine N-oxide -> H2O + Menaquinone 8 + trimethylamine  (cytosol)
   MetaNetX MNXR26708

9. bio1
   0.0079397 10-Formyltetrahydrofolate + 0.0079397 2-Demethylmenaquinone 8 + 0.0079397 5-Methyltetrahydrofolate + 0.0079397 acyl carrier protein + 0.0018061 Peptidoglycan polymer (n subunits) + 0.0079397 Adenosylcobalamin + 0.0018061 Anteisoheptadecanoyllipoteichoic acid (n=24), linked, unsubstituted + 0.0018061 Anteisoheptadecanoyllipoteichoic acid (n=24), linked, N-acetyl-D-glucosamine + 0.0018061 Anteisoheptadecanoyllipoteichoic acid (n=24), linked, D-alanine substituted + 0.0018061 Anteisoheptadecanoyllipoteichoic acid (n=24), linked, glucose substituted + 0.26756 L-alanine + 0.0079397 S-Adenosyl-L-methionine + 0.1934 L-arginine + 0.14833 L-asparagine + 0.14833 L-aspartate + 41.2914 ATP + 0.0079397 calcium(2+) + 0.0079397 Chloride + 0.0085871 cardiolipin (tetraoctadecanoyl, n-C18:0) + 0.0085871 cardiolipin (14-methyl-hexadecanoyl, anteiso-C17) + 0.0085871 cardiolipin (15-methyl-hexadecanoyl, iso-C17) + 0.0079397 CoA + 0.0079397 Co2+ + 0.026124 CTP + 0.0079397 Cu2+ + 0.056954 L-cysteine + 0.016852 dATP + 0.010025 dCTP + 0.010025 dGTP + DNA replication + 0.016852 dTTP + 0.0079397 FAD + 0.0079397 Fe2+ + 0.0079397 Fe3+ + 0.261 L-glutamine + 0.261 L-glutamate + 0.40933 Glycine + 0.0018061 glycerol teichoic acid (n=45), linked, unsubstituted + 0.0018061 glycerol teichoic acid (n=45), linked, D-ala substituted + 0.0018061 glycerol teichoic acid (n=45), linked, glucose substituted + 0.0079397 Reduced glutathione + 0.042403 GTP + 41.257 H+ + 0.081948 L-histidine + 0.0018061 Isoheptadecanoyllipoteichoic acid (n=24), linked, unsubstituted + 0.0018061 Isoheptadecanoyllipoteichoic acid (n=24), linked, N-acetyl-D-glucosamine + 0.0018061 Isoheptadecanoyllipoteichoic acid (n=24), linked, D-alanine substituted + 0.0018061 Isoheptadecanoyllipoteichoic acid (n=24), linked, glucose substituted + 0.27043 L-isoleucine + 0.0079397 potassium + 0.34746 L-leucine + 0.3237 L-lysine + 0.1135 L-methionine + 0.0079397 magnesium + 0.0079397 Mn2+ + 0.0079397 Menaquinone 8 + 0.0079397 NAD+ + 0.0079397 NADP+ + 0.0085871 phosphatidylethanolamine (dioctadecanoyl, n-C18:0) + 0.0085871 Phosphatidylethanolamine (14-methyl-hexadecanoyl, anteiso-C17) + 0.0085871 Phosphatidylethanolamine (15-methyl-hexadecanoyl, iso-C17) + 0.0085871 Phosphatidylglycerol (dioctadecanoyl, n-C18:0) + 0.0085871 Phosphatidylglycerol (14-methyl-hexadecanoyl, anteiso-C17) + 0.0085871 Phosphatidylglycerol (15-methyl-hexadecanoyl, iso-C17) + 0.17619 L-phenylalanine + 0.0079397 Protoheme + 0.16103 L-proline + Protein biosynthesis + 0.0079397 Putrescine + 0.0079397 Pyridoxal 5-phosphate + 0.0079397 Ubiquinone-8 + 0.0079397 Riboflavin + RNA transcription + 0.21675 L-serine + 0.0079397 Siroheme + 0.0079397 sulfate + 0.0079397 Spermidine + 0.0018061 Stearoyllipoteichoic acid (n=24), linked, unsubstituted + 0.0018061 Stearoyllipoteichoic acid (n=24), linked, N-acetyl-D-glucosamine + 0.0018061 Stearoyllipoteichoic acid (n=24), linked, D-alanine substituted + 0.0018061 Stearoyllipoteichoic acid (n=24), linked, glucose substituted + 0.0018061 minor teichoic acid (acetylgalactosamine glucose phosphate, n=30) + 0.0079397 5,6,7,8-Tetrahydrofolate + 0.0079397 Thiamine diphosphate + 0.18684 L-threonine + 0.054496 L-tryptophan + 0.11104 L-tyrosine + 0.0018061 Undecaprenyl diphosphate + 0.028225 UTP + 0.30772 L-valine + 0.0079397 Zinc -> 0.0072242 Peptidoglycan polymer (n-1 subunits) + 41.257 ADP + 0.0079397 apoprotein + Produced biomass + 0.0079397 Cobinamide + 0.0079397 5,6-Dimethylbenzimidazole + 45.354 H2O + 41.2491 phosphate + 0.1849 Diphosphate  (cytosol)

10. NADH dehydrogenase (demethylmenaquinone-8 & 0 protons), EC 1.6.5.3
   2-Demethylmenaquinone 8 + H+ + NADH -> 2-Demethylmenaquinol 8 + NAD+  (cytosol)
   Genes: UO1_RS13205 or UO1_RS05630
   MetaNetX MNXR26765

11. Trimethylamine N-oxide reductase (demethylmenaquinol 8), EC 1.6.6.9
   2-Demethylmenaquinol 8 + H+ + Trimethylamine N-oxide -> 2-Demethylmenaquinone 8 + H2O + trimethylamine  (cytosol)
   MetaNetX MNXR26771